One subsystem of 1912896.5 (emmamglass/ProbioticsAndWomensHealth), a genome-scale metabolic model of Bacteroides ovatus: 6 reactions and 8 genes.
The model file names no subsystems; reactions are grouped by the subsystem or pathway that their identifiers have in BiGG, VMH, KEGG or MetaCyc, so a group may be only a fragment of its pathway.
Identifiers like lgl:AO203_08880 are KEGG genes, often of other species, which seem to stand in for this genome's matching genes.

reaction | equation | compartment | EC | gene rule | PMID
Dienelactone Hydrolase | 2-Chloro-5-methyl-cis-dienelactone + H2O <-> 2-Chloro-5-methylmaleylacetate + H+ | cytosol | 3.1.1.45 | lgl:AO203_08880 or llu:AKJ09_01258 or thc:TCCBUS3UF1_17280 or cmp:Cha6605_0190 or mzi:HWN40_06365 or dpg:DESPIGER_0862 | -
Dienelactone Hydrolase | 3-Chloro-2-methylmaleylacetate + H+ -> 3-Chloro-2-methyldienelactone + H2O | cytosol | 3.1.1.45 | lgl:AO203_08880 or llu:AKJ09_01258 or thc:TCCBUS3UF1_17280 or cmp:Cha6605_0190 or mzi:HWN40_06365 or dpg:DESPIGER_0862 | -
4-Methylmuconolactone lyase (decyclizing) | 4-Methylmuconolactone -> H+ + 3-Methyl-cis,cis-muconate | cytosol | 5.5.1.1, 5.5.1.7 | rha:RHA1_ro02372 | -
muconate cycloisomerase | 3-Methyl-cis,cis-muconate + H+ <-> 3-Methylmuconolactone | cytosol | 5.5.1.1 | rha:RHA1_ro02372 | -
Toluene,NADPH:oxogen oxidoreductase (2-hydroxylating) | Toluol + NADPH + O2 + H+ -> o-Cresol + H2O + NADP | cytosol | 1.14.13.7 | aber:BSR55_16110 | -
o-Cresol,NADPH:oxogen oxidoreductase (2-hydroxylating) | NADPH + O2 + H+ + o-Cresol -> H2O + NADP + 3-Methylcatechol | cytosol | 1.14.13.7 | aber:BSR55_16110 | -

Genes: lgl:AO203_08880, llu:AKJ09_01258, thc:TCCBUS3UF1_17280, cmp:Cha6605_0190, mzi:HWN40_06365, dpg:DESPIGER_0862, rha:RHA1_ro02372, aber:BSR55_16110

Subsystem: Toluene degradation